KBase model GCF_000145615.1: genome-scale metabolic model of Thermoanaerobacterium thermosaccharolyticum DSM 571

The model has 990 reactions, 925 metabolites and 624 genes. Metabolites by compartment: cytosol 842, extracellular space 83.
The model file names no subsystems; reactions are grouped by the subsystem or pathway that their identifiers have in BiGG, VMH, KEGG or MetaCyc, so a group may be only a fragment of its pathway.

Subsystems (reactions, genes):
- Reactions with no subsystem: 219, 160
- Exchange and demand reactions: 84, 0
- Glycerophospholipid metabolism: 50, 13
- Purine metabolism: 48, 28
- Pyrimidine metabolism: 44, 28
- Transport: 44, 28
- Porphyrin and chlorophyll metabolism: 31, 17
- Transport, Inner Membrane: 29, 59
- Fatty acid biosynthesis: 20, 9
- Phenylalanine, tyrosine and tryptophan biosynthesis: 18, 16
- Cysteine and methionine metabolism: 16, 12
- Glycine, serine and threonine metabolism: 16, 22
- Arginine and proline metabolism: 15, 12
- Pentose phosphate pathway: 15, 20
- Glycolysis / Gluconeogenesis: 14, 17
- Folate biosynthesis: 13, 6
- Pentose and glucuronate interconversions: 13, 10
- Nicotinate and nicotinamide metabolism: 13, 11
- Terpenoid backbone biosynthesis: 12, 10
- Alanine, aspartate and glutamate metabolism: 12, 15
- Pantothenate and CoA biosynthesis: 11, 7
- Histidine metabolism: 11, 11
- Amino sugar and nucleotide sugar metabolism: 11, 12
- Galactose metabolism: 11, 14
- Ubiquinone and other terpenoid-quinone biosynthesis: 11, 5
- Starch and sucrose metabolism: 10, 11
- Lysine biosynthesis: 10, 7
- Riboflavin metabolism: 9, 5
- One carbon pool by folate: 8, 5
- Valine, leucine and isoleucine biosynthesis: 8, 6
- Peptidoglycan biosynthesis: 7, 4
- Thiamine metabolism: 7, 5
- Inorganic Ion Transport and Metabolism: 7, 13
- Pyruvate metabolism: 7, 6
- Alternate Carbon Metabolism: 6, 3
- Fatty acid elongation: 6, 1
- Oxidative Phosphorylation: 6, 3
- Citrate cycle (TCA cycle): 5, 4
- Fructose and mannose metabolism: 5, 6
- Nitrogen metabolism: 4, 6
- Cofactor and Prosthetic Group Biosynthesis: 4, 7
- Propanoate metabolism: 4, 4
- Valine, leucine and isoleucine degradation: 4, 2
- Benzoate degradation: 3, 3
- Lysine degradation: 3, 3
- Glyoxylate and dicarboxylate metabolism: 3, 5
- Methane metabolism: 3, 4
- Vitamin B6 metabolism: 3, 4
- Glycerolipid metabolism: 3, 6
- D-Glutamine and D-glutamate metabolism: 3, 3
- Transport, extracellular: 3, 2
- Cysteine Metabolism: 2, 3
- Taurine and hypotaurine metabolism: 2, 2
- Phenylalanine metabolism: 2, 2
- Fatty Acid Degradation: 2, 1
- Carbon fixation in photosynthetic organisms: 2, 5
- Sulfur metabolism: 2, 1
- superpathway of chorismate metabolism: 2, 1
- Butanoate metabolism: 2, 3
- Glutathione metabolism: 2, 3
- adenosylcobalamin biosynthesis II (aerobic): 2, 1
- D-Alanine metabolism: 2, 1
- beta-Alanine metabolism: 2, 2
- long-chain fatty acid activation: 2, 2
- Ascorbate and aldarate metabolism: 2, 0
- S-adenosyl-L-methionine cycle I: 1, 1
- (aminomethyl)phosphonate degradation: 1, 1
- Methionine Metabolism: 1, 1
- Transport, Vacuolar: 1, 0
- Purine and Pyrimidine Biosynthesis: 1, 3
- poly(ribitol phosphate) wall teichoic acid biosynthesis I (B. subtilis): 1, 1
- glycerol degradation I: 1, 1
- Teichoic acid biosynthesis: 1, 2
- superpathway of phospholipid biosynthesis I (bacteria): 1, 3
- Streptomycin biosynthesis: 1, 1
- Peptidoglycan Metabolism: 1, 1
- Naphthalene degradation: 1, 1
- Lipoic acid metabolism: 1, 1
- superoxide radicals degradation: 1, 1
- rubber biosynthesis: 1, 2
- glycerol degradation V: 1, 3
- heterolactic fermentation: 1, 2
- ATP biosynthesis: 1, 5
- Carbohydrates and related molecules: 1, 1
- aerobic respiration I (cytochrome c): 1, 1
- ophiobolin F biosynthesis: 1, 2
- enterobacterial common antigen biosynthesis: 1, 2
- Quinone Biosynthesis: 1, 2
- Inositol phosphate metabolism: 1, 1
- Central Metabolism: 1, 6
- Channel-type facilitator: 1, 4
- Biosynthesis of siderophore group nonribosomal peptides: 1, 1
- Nucleotide Metabolism: 1, 1
- superpathway of histidine, purine, and pyrimidine biosynthesis: 1, 3
- Transport, Outer Membrane Porin: 1, 1
- sedoheptulose bisphosphate bypass: 1, 1
- pentose phosphate pathway (oxidative branch) I: 1, 1
- Transport, periplasmatic: 1, 8
- Fatty acid activation: 1, 2
- L-lysine biosynthesis I: 1, 0
- Toluene degradation: 1, 0
- Valine, leucine, and isoleucine metabolism: 1, 0
- L-leucine degradation I: 1, 0
- Fatty Acid Metabolism: 1, 0
- L-isoleucine degradation I: 1, 0

Biomass reaction GramPositiveBiomass auto biomass: 41.2914 ATP + 0.00793966 NAD + 0.00793966 NADP + 0.00793966 CoA + 0.00793966 FAD + 0.00793966 Pyridoxal phosphate + 0.00793966 S-Adenosyl-L-methionine + 0.261005 L-Glutamate + 0.00793966 Heme + 0.00793966 Mn2+ + 0.409331 Glycine + 0.00793966 Zn2+ + 0.267561 L-Alanine + 0.0424026 GTP + 0.323695 L-Lysine + 0.148326 L-Aspartate + 0.00793966 GSH + 0.00793966 Sulfate + 0.193398 L-Arginine + 0.0261242 CTP + 0.261005 L-Glutamine + 0.216753 L-Serine + 0.00793966 TPP + 0.00793966 Cu2+ + 0.113498 L-Methionine + 0.0282247 UTP + 0.00793966 Ca2+ + 0.0544956 L-Tryptophan + 0.176189 L-Phenylalanine + 41.257 H+ + 0.11104 L-Tyrosine + 0.056954 L-Cysteine + 0.00793966 Tetrahydrofolate + 0.00793966 Cl- + 0.34746 L-Leucine + 0.0177125 dATP + 0.00793966 Putrescine + 0.0819482 L-Histidine + 0.161028 L-Proline + 0.148326 L-Asparagine + 0.00793966 Co2+ + 0.307716 L-Valine + 0.186842 L-Threonine + 0.00793966 Calomide + 0.00793966 10-Formyltetrahydrofolate + 0.00793966 K+ + 0.00793966 Riboflavin + 0.00916533 dGTP + 0.00793966 Mg + 0.00793966 Spermidine + 0.270429 L-Isoleucine + 0.00793966 5-Methyltetrahydrofolate + 0.00916533 dCTP + 0.0177125 TTP + 0.00793966 Siroheme + 0.00180606 Bactoprenyl diphosphate + 0.00793966 Fe2+ + 0.00793966 fe3 + 0.00180606 tcam + 0.00793966 ACP + 0.00793966 2-Demethylmenaquinone 8 + 0.00793966 Menaquinone 8 + 0.00858713 phosphatidylethanolamine dioctadecanoyl + 0.00858713 Phosphatidylglycerol dioctadecanoyl + 0.00793966 Ubiquinone-8 + 0.00180606 Peptidoglycan polymer (n subunits) + 0.00180606 glycerol teichoic acid (n=45), linked, unsubstituted + 0.00180606 glycerol teichoic acid (n=45), linked, D-ala substituted + 0.00180606 glycerol teichoic acid (n=45), linked, glucose substituted + 0.00858713 Diisoheptadecanoylphosphatidylethanolamine + 0.00858713 Dianteisoheptadecanoylphosphatidylethanolamine + 0.00858713 Diisoheptadecanoylphosphatidylglycerol + 0.00858713 Dianteisoheptadecanoylphosphatidylglycerol + 0.00180606 Stearoyllipoteichoic acid (n=24), linked, unsubstituted + 0.00180606 Isoheptadecanoyllipoteichoic acid (n=24), linked, unsubstituted + 0.00180606 Anteisoheptadecanoyllipoteichoic acid (n=24), linked, unsubstituted + 0.00180606 Stearoyllipoteichoic acid (n=24), linked, glucose substituted + 0.00180606 Isoheptadecanoyllipoteichoic acid (n=24), linked, glucose substituted + 0.00180606 Anteisoheptadecanoyllipoteichoic acid (n=24), linked, glucose substituted + 0.00180606 Stearoyllipoteichoic acid (n=24), linked, N-acetyl-D-glucosamine + 0.00180606 Isoheptadecanoyllipoteichoic acid (n=24), linked, N-acetyl-D-glucosamine + 0.00180606 Anteisoheptadecanoyllipoteichoic acid (n=24), linked, N-acetyl-D-glucosamine + 0.00180606 Stearoyllipoteichoic acid (n=24), linked, D-alanine substituted + 0.00180606 Isoheptadecanoyllipoteichoic acid (n=24), linked, D-alanine substituted + 0.00180606 Anteisoheptadecanoyllipoteichoic acid (n=24), linked, D-alanine substituted + 0.00858713 Stearoylcardiolipin (B. subtilis) + 0.00858713 Isoheptadecanoylcardiolipin (B. subtilis) + 0.00858713 Anteisoheptadecanoylcardiolipin (B. subtilis) + Protein biosynthesis + DNA replication + RNA transcription => 45.354 H2O + 41.257 ADP + 41.2491 Phosphate + 0.184902 PPi + 0.00793966 Dimethylbenzimidazole + 0.00793966 Cobinamide + Biomass + 0.00793966 apo-ACP + 0.00722423 Peptidoglycan polymer (n-1 subunits)